Biotin metabolism in an organism or community that the file does not name
Subsystem of lista-GEM (LabFisUFV/lista-GEM), a genome-scale metabolic model of an organism or community that the file does not name. It holds 4 reactions and 4 genes.
The model file names no subsystems; reactions are grouped by the subsystem or pathway that their identifiers have in BiGG, VMH, KEGG or MetaCyc, so a group may be only a fragment of its pathway.

1. acetyl-CoA carboxylase, reaction (r_0109), EC 6.3.4.14
   acetyl-CoA + ATP + bicarbonate -> ADP + H+ + malonyl-CoA + phosphate  (cytoplasm)
   Genes: ODQ75673.1 and ODQ72018.1
   Note: Included by getModelFromHomology

2. adenosylmethionine-8-amino-7-oxononanoate transaminase (r_0146), EC 2.6.1.62
   8-amino-7-oxononanoate + S-adenosyl-L-methionine <-> 7,8-diaminononanoate + S-adenosyl-4-methylthio-2-oxobutanoate  (cytoplasm)
   Genes: ODQ71253.1
   Note: Included by getModelFromHomology

3. biotin synthase (r_0229), EC 2.8.1.6
   dethiobiotin + polysulphur <-> biotin + 2 H+  (cytoplasm)
   Genes: ODQ73918.1
   Note: Included by getModelFromHomology

4. biotin-[acetyl-CoA-carboxylase] ligase (r_0230), EC 6.3.4.-, 6.3.4.10, 6.3.4.11, 6.3.4.15, 6.3.4.9
   ATP + biotin + H+ -> biotinyl-5'-AMP + diphosphate  (cytoplasm)
   Genes: ODQ75673.1
   Note: Included by getModelFromHomology

Genes: ODQ75673.1, ODQ72018.1, ODQ71253.1, ODQ73918.1